Organism: Saccharomyces cerevisiae
Category: Metabolic

## Description
The biosynthesis of cardiolipin (CL) begins in the endoplasmic reticulum. Glycerone phosphate interacts with an NADPH resulting in the release of NADP and glycerol 3-phosphate. Glycerol 3-phosphate reacts with glycerol-3-phosphate O-acyltransferase resulting in the release of 1-acyl-sn-glycerol 3-phosphate (lysophosphatidic acid or LysoPA). The resulting compound reacts with an acyl-CoA via lysophosphatidate acyltransferase, resulting in the release of a phosphatidic acid (PA or 1,2-diacyl-sn-glycerol 3-phosphate). Phosphatidic acid is transported to the mitochondrial outer membrane. Once in, it gets transported into the mitochondrial inner membrane. The phosphatidic acid reacts with cytidine triphosphate through a phosphatidate cytidyltransferase resulting in the release of a CDP-diacylglycerol (CDP-DG). The resulting compound reacts with a glycerol 3-phosphate through a CDP-diacylglycerol-glycerol-3-phosphate 3-phosphatidyltransferase resulting in the release of cytidine monophosphate and phosphatidylglycerophosphate (PGP). PGP reacts with phosphatidylglycerophosphatase GEP4 resulting in the release of phosphatidylglycerol (PG). PG reacts with a CDP-DG through a cardiolipin synthase resulting in the release of CL and cytidine monophosphate. Cardiolipin remodelling begins with the removal of an acyl chain to form 1-monolysocardiolipin (1-MLCL) via the lipase Cld1p. This is followed by the enzyme Taz1p transferring an acyl chain from a phospholipid (e.g. phosphatidylcholine) to reform cardiolipin.

## Reactions and transport
1. Hydrogen Ion + Glycerone phosphate + NADPH => NADP + Glycerol 3-phosphate
2. (2E)-Hexadecenoyl-CoA + Glycerol 3-phosphate => Coenzyme A + 1-palmitoylglycerol 3-phosphate; enzyme: Glycerol-3-phosphate O-acyltransferase (GPT2, SCT1)
3. Palmityl-CoA + 1-palmitoylglycerol 3-phosphate => Coenzyme A + PA(12:0/12:0); enzyme: oleoyl-CoA: lysophosphatidate acyltransferase (LOA1, ALE1, TGL4, SLC1, TGL5)
4. Transport: PA(12:0/12:0) [Endoplasmic Reticulum] => PA(12:0/12:0) [Mitochondrial Outer Membrane]; transporter: ERMES COMPLEX (MMM1, MDM12, MDM10, MDM34)
5. Transport: PA(12:0/12:0) [Mitochondrial Outer Membrane] => PA(12:0/12:0) [Inner Membrane]; transporter: Ups1/Mdm35p heterodimer (UPS1, MDM35)
6. Cytidine triphosphate + Hydrogen Ion + PA(12:0/12:0) => CDP-DG(12:0/12:0) + Pyrophosphate; enzyme: Phosphatidate cytidylyltransferase (CDS1, TAM41); EC 2.7.7.41
7. CDP-DG(12:0/12:0) + Glycerol 3-phosphate => Cytidine monophosphate + PGP(12:0/12:0) + Hydrogen Ion; enzyme: CDP-diacylglycerol--glycerol-3-phosphate 3-phosphatidyltransferase (PGS1); EC 2.7.8.5
8. Water + PGP(12:0/12:0) => PG(12:0/12:0) + Phosphate; enzyme: Phosphatidylglycerophosphatase GEP4, mitochondrial (GEP4); EC 3.1.3.27
9. PG(12:0/12:0) + CDP-DG(16:0/24:1(11Z)) => Cytidine monophosphate + CL(12:0/12:0/16:0/24:1(11Z)) + Hydrogen Ion; enzyme: Cardiolipin synthase (CMP-forming) (CRD1); EC 2.7.8.41
10. CL(12:0/12:0/16:0/24:1(11Z)) => CL(12:0/12:0/16:0/24:1(11Z)) (the change is not specified)
11. CL(12:0/12:0/16:0/24:1(11Z)) => 1-MLCL(0:0/12:0/12:0/16:0); enzyme: lipase Cldp1 (CENPK1137D_3078)
12. 1-MLCL(0:0/12:0/12:0/16:0) => 2-MLCL(12:0/12:0/16:0/0:0)
13. 2-MLCL(12:0/12:0/16:0/0:0) => 2-MLCL(12:0/12:0/16:0/0:0) (the change is not specified)
14. 2-MLCL(12:0/12:0/16:0/0:0) => CL(12:0/12:0/16:0/24:1(11Z)); enzyme: transacylase Taz1p (CENPK1137D_1833)

## Proteins
Glycerol-3-phosphate O-acyltransferase 2 (GPT2, P36148); Glycerol-3-phosphate O-acyltransferase 1 (SCT1, P32784); acyl-CoA:lyso-phospholipid acyltransferase (ALE1, Q08548); Probable 1-acyl-sn-glycerol-3-phosphate acyltransferase (SLC1, P33333); Lipase 4 (TGL4, P36165); Lysophosphatidic acid:oleoyl-CoA acyltransferase 1 (LOA1, Q06508); Lipase 5 (TGL5, Q12043); CDP-diacylglycerol--glycerol-3-phosphate 3-phosphatidyltransferase (PGS1, P25578); Phosphatidate cytidylyltransferase, mitochondrial (TAM41, P53230); Phosphatidylglycerophosphatase GEP4, mitochondrial (GEP4, P38812); Protein UPS1, mitochondrial (UPS1, Q05776); Mitochondrial distribution and morphology protein 34 (MDM34, P53083); Phosphatidate cytidylyltransferase (CDS1, P38221); Mitochondrial distribution and morphology protein 35 (MDM35, O60200); Maintenance of mitochondrial morphology protein 1 (MMM1, P41800); Mitochondrial distribution and morphology protein 10 (MDM10, P18409); Mitochondrial distribution and morphology protein 12 (MDM12, Q92328); Cardiolipin synthase (CMP-forming) (CRD1, Q07560); lipase Cldp1 (CENPK1137D_3078, N1P9W4); transacylase Taz1p (CENPK1137D_1833, N1NWI7)

## Metabolites
(2E)-Hexadecenoyl-CoA; 1-MLCL(0:0/12:0/12:0/16:0); 1-palmitoylglycerol 3-phosphate; 2-MLCL(12:0/12:0/16:0/0:0); CDP-DG(12:0/12:0); CDP-DG(16:0/24:1(11Z)); CL(12:0/12:0/16:0/24:1(11Z)); Coenzyme A; Cytidine monophosphate; Cytidine triphosphate; Glycerol 3-phosphate; Glycerone phosphate; Hydrogen Ion; NADP; NADPH; PA(12:0/12:0); PG(12:0/12:0); PGP(12:0/12:0); Palmityl-CoA; Phosphate; Pyrophosphate; Water

Pathway: Cardiolipin Biosynthesis CL(12:0/12:0/16:0/24:1(11Z)) (SMP0005163, PW005961)